AGORA2 Escherichia coli KTE19: Cell wall biosynthesis
Organism: Escherichia coli KTE19
39 reactions and 36 genes.

reaction | equation | compartment | EC | gene rule | PMID
CDPEAS: R07384 | CMP + 2 H+ + Plasmenylethanolamine ⇌ 1-Alkenyl-2-acylglycerol + CDP-ethanolamine(1-) | cytosol | - | WP_000964131.1 or WE5_RS02940 | -
ETHAAL: Ethanolamine ammonia-lyase | Ethanolamine → Acetaldehyde + Ammonium | cytosol | 4.3.1.7 | WE5_RS13290 or (WP_000372364.1 or WE5_RS13295) or (WE5_RS20585 or WP_000423737.1) | -
ETHAP: Ethanolamine phosphorylase | Ethanolamine + phosphate → (2-Aminoethyl)phosphonate + Hydrogen peroxide | cytosol | 4.99.1.- | WE5_RS08640 | -
G1PACT: glucosamine-1-phosphate N-acetyltransferase | Acetyl-CoA + D-Glucosamine 1-phosphate → N-Acetyl-D-glucosamine 1-phosphate + CoA + H+ | cytosol | 2.3.1.157 | 1169338.3.3469_5_4.peg | -
GLNSP1: glutamine synthetase (uaaAgld) | ATP + Ammonium + Undecaprenyl-diphospho-N-acetylmuramoyl-(N-acetylglucosamine)-L-alanyl-D-glutamyl-L-lysyl-D-alanyl-D-alanine → ADP + H+ + phosphate + Undecaprenyl-diphospho-N-acetylmuramoyl-(N-acetylglucosamine)-L-alanyl-D-glutaminyl-L-lysyl-D-alanyl-D-alanine | cytosol | 6.3.1.2 | WE5_RS06035 | -
HBCD: 3-hydroxybutyryl-CoA dehydrogenase | 3-hydroxyadipyl-CoA + NAD+ → 2 H+ + NADH + 3-Oxoadipyl-CoA | cytosol | 1.1.1.157 | - | -
HDG3PACT: Hexadecanoyl(palmitoyl)-glycerol-3-phosphate O-acyltransferase | Glycerol 3-phosphate + fa6coa,Iso-C16:0 CoA Isohexadecanoyl-CoA ⇌ 1-hexadecanoyl-sn-glycerol 3-phosphate + CoA | cytosol | - | (WP_001272796.1 or WE5_RS05135) or (WE5_RS20790 and WE5_RS10090) | -
PGAMT: phosphoglucosamine mutase | D-Glucosamine 1-phosphate ⇌ D-Glucosamine 6-phosphate | cytosol | 5.4.2.10 | 1169338.3.2889_3.peg | -
SGAT: Stearoyl-glycerol-3-phosphate O-acyltransferase | Glycerol 3-phosphate + Stearoyl-CoA (n-C18:0CoA) → 1-octadecanoyl-sn-glycerol 3-phosphate + CoA | cytosol | - | (WE5_RS05135 or WP_001272796.1) or (WE5_RS10090 and WE5_RS20790) | -
TDG3PACT: Tetradecanoyl-CoA(myristoyl)-glycerol-3-phosphate O-acyltransferase | Glycerol 3-phosphate + Tetradecanoyl-CoA (n-C14:0CoA) ⇌ 1-tetradecanoyl-sn-glycerol 3-phosphate + CoA | cytosol | - | (WE5_RS05135 or WP_001272796.1) or (WE5_RS20790 and WE5_RS10090) | -
TDPAGTA: dTDP-4-amino-4,6-dideoxy-D-glucose transaminase | dTDP-4-dehydro-6-deoxy-alpha-D-glucose(2-) + L-glutamate → 2-Oxoglutarate + dTDP-4-amino-4,6-dideoxy-D-galactose | cytosol | 2.6.1.59 | WE5_RS06525 | -
TDPADGAT: dTDP-4-amino-4,6-dideoxy-D-glucose acetyltransferase | Acetyl-CoA + dTDP-4-amino-4,6-dideoxy-D-galactose → CoA + dTDP-4-acetamido-4,6-dideoxy-D-galactose + H+ | cytosol | 2.3.1.210 | WE5_RS06530 | -
TDPDRE: DTDP-4-Dehydrorhamnose 3, 5-Epimerase | dTDP-4-dehydro-6-deoxy-alpha-D-glucose(2-) → dTDP-4-dehydro-6-deoxy-L-mannose(2-) | cytosol | 5.1.3.13 | - | -
TECA5S140: myristoyl-lipoteichoic acid synthesis (n=24), linked, N-acetylglucosamine substituted | Myristoyllipoteichoic acid (n=24), linked, unsubstituted + 24 UDP-N-acetyl-alpha-D-glucosamine(2-) ⇌ 24 H+ + Myristoyllipoteichoic acid (n=24), linked, N-acetyl-D-glucosamine + 24 UDP | cytosol | 2.7.8.- | WE5_RS06560 | -
TECA5S160: palmitoyl-lipoteichoic acid synthesis (n=24), linked, N-acetylglucosamine substituted | Palmitoyllipoteichoic acid (n=24), linked, unsubstituted + 24 UDP-N-acetyl-alpha-D-glucosamine(2-) ⇌ 24 H+ + Palmitoyllipoteichoic acid (n=24), linked, N-acetyl-D-glucosamine + 24 UDP | cytosol | 2.7.8.- | WE5_RS06560 | -
TECA5S180: stearoyl-lipoteichoic acid synthesis (n=24), linked, N-acetylglucosamine substituted | Stearoyllipoteichoic acid (n=24), linked, unsubstituted + 24 UDP-N-acetyl-alpha-D-glucosamine(2-) ⇌ 24 H+ + Stearoyllipoteichoic acid (n=24), linked, N-acetyl-D-glucosamine + 24 UDP | cytosol | 2.7.8.- | WE5_RS06560 | -
TECA5SAI15: anteisopentadecanoyl-lipoteichoic acid synthesis (n=24), linked, N-acetylglucosamine substituted | Anteisopentadecanoyllipoteichoic acid (n=24), linked, unsubstituted + 24 UDP-N-acetyl-alpha-D-glucosamine(2-) ⇌ Anteisopentadecanoyllipoteichoic acid (n=24), linked, N-acetyl-D-glucosamine + 24 H+ + 24 UDP | cytosol | 2.7.8.- | WE5_RS06560 | -
TECA5SAI17: anteisoheptadecanoyl-lipoteichoic acid synthesis (n=24), linked, N-acetylglucosamine substituted | Anteisoheptadecanoyllipoteichoic acid (n=24), linked, unsubstituted + 24 UDP-N-acetyl-alpha-D-glucosamine(2-) ⇌ Anteisoheptadecanoyllipoteichoic acid (n=24), linked, N-acetyl-D-glucosamine + 24 H+ + 24 UDP | cytosol | 2.7.8.- | WE5_RS06560 | -
TECA5SI14: isotetradecanoyl-lipoteichoic acid synthesis (n=24), linked, N-acetylglucosamine substituted | Isotetradecanoyllipoteichoic acid (n=24), linked, unsubstituted + 24 UDP-N-acetyl-alpha-D-glucosamine(2-) ⇌ 24 H+ + Isotetradecanoyllipoteichoic acid (n=24), linked, N-acetyl-D-glucosamine + 24 UDP | cytosol | 2.7.8.- | WE5_RS06560 | -
TECA5SI15: isopentadecanoyl-lipoteichoic acid synthesis (n=24), linked, N-acetylglucosamine substituted | Isopentadecanoyllipoteichoic acid (n=24), linked, unsubstituted + 24 UDP-N-acetyl-alpha-D-glucosamine(2-) ⇌ 24 H+ + Isopentadecanoyllipoteichoic acid (n=24), linked, N-acetyl-D-glucosamine + 24 UDP | cytosol | 2.7.8.- | WE5_RS06560 | -
TECA5SI16: isohexadecanoyl-lipoteichoic acid synthesis (n=24), linked, N-acetylglucosamine substituted | Isohexadecanoyllipoteichoic acid (n=24), linked, unsubstituted + 24 UDP-N-acetyl-alpha-D-glucosamine(2-) ⇌ 24 H+ + Isohexadecanoyllipoteichoic acid (n=24), linked, N-acetyl-D-glucosamine + 24 UDP | cytosol | 2.7.8.- | WE5_RS06560 | -
TECA5SI17: isoheptadecanoyl-lipoteichoic acid synthesis (n=24), linked, N-acetylglucosamine substituted | Isoheptadecanoyllipoteichoic acid (n=24), linked, unsubstituted + 24 UDP-N-acetyl-alpha-D-glucosamine(2-) ⇌ 24 H+ + Isoheptadecanoyllipoteichoic acid (n=24), linked, N-acetyl-D-glucosamine + 24 UDP | cytosol | 2.7.8.- | WE5_RS06560 | -
UAPGR: UDP-N-acetylenolpyruvoylglucosamine reductase | H+ + NADPH + UDP-N-acetyl-3-O-(1-carboxyvinyl)-D-glucosamine → NADP+ + UDP-N-acetylmuramate | cytosol | 1.1.1.158 | WE5_RS05500 or WP_001016654.1 | -
UAMAS: UDP-N-acetylmuramoyl-L-alanine synthetase | L-alanine + ATP + UDP-N-acetylmuramate → ADP + H+ + phosphate + UDP-N-acetylmuramoyl-L-alanine | cytosol | 6.3.2.8 | WE5_RS02920 or (WP_000030923.1 or WP_000919226.1) | -
UAMAGS: UDP-N-acetylmuramoyl-L-alanyl-D-glutamate synthetase | ATP + D-Glutamate + UDP-N-acetylmuramoyl-L-alanine → ADP + H+ + phosphate + UDP-N-acetylmuramoyl-L-alanyl-D-glutamate | cytosol | 6.3.2.9 | WE5_RS02935 | -
AMAGLL: UDP-N-acetylmuramoyl-L-alanyl-D-glutamate:L-lysine ligase | ATP + L-lysine + UDP-N-acetylmuramoyl-L-alanyl-D-glutamate ⇌ ADP + H+ + phosphate + UDP-N-acetylmuramoyl-L-alanyl-alpha-D-glutamyl-L-lysine | cytosol | - | WP_000192751.1 or WE5_RS10930 | -
UAAGDS: UDP-N-acetylmuramoyl-L-alanyl-D-glutamyl-meso-2,6-diaminopimelate synthetase | meso-2,6-Diaminoheptanedioate + ATP + UDP-N-acetylmuramoyl-L-alanyl-D-glutamate → ADP + H+ + phosphate + UDP-N-acetylmuramoyl-L-alanyl-D-gamma-glutamyl-meso-2,6-diaminopimelate | cytosol | 6.3.2.13 | WE5_RS02950 | -
UGMDDS: UDP-N-acetylmuramoyl-L-alanyl-D-glutamyl-meso-2,6-diaminopimeloyl-D-alanyl-D-alanine synthetase | D-Alanyl-D-alanine + ATP + UDP-N-acetylmuramoyl-L-alanyl-D-gamma-glutamyl-meso-2,6-diaminopimelate → ADP + H+ + phosphate + UDP-N-acetylmuramoyl-L-alanyl-D-glutamyl-meso-2,6-diaminopimeloyl-D-alanyl-D-alanine | cytosol | 6.3.2.15 | - | -
PAPPT3: phospho-N-acetylmuramoyl-pentapeptide-transferase (meso-2,6-diaminopimelate) | Undecaprenyl phosphate + UDP-N-acetylmuramoyl-L-alanyl-D-glutamyl-meso-2,6-diaminopimeloyl-D-alanyl-D-alanine → Undecaprenyl-diphospho-N-acetylmuramoyl-L-alanyl-D-glutamyl-meso-2,6-diaminopimeloyl-D-alanyl-D-alanine + UMP | cytosol | 2.7.8.13 | WE5_RS02940 or WP_000964131.1 | -
UAGPT3: UDP-N-acetylglucosamine-N-acetylmuramyl-(pentapeptide)pyrophosphoryl-undecaprenol N-acetylglucosamine transferase | UDP-N-acetyl-alpha-D-glucosamine(2-) + Undecaprenyl-diphospho-N-acetylmuramoyl-L-alanyl-D-glutamyl-meso-2,6-diaminopimeloyl-D-alanyl-D-alanine → H+ + Undecaprenyl-diphospho-N-acetylmuramoyl-(N-acetylglucosamine)-L-ala-D-glu-meso-2,6-diaminopimeloyl-D-ala-D-ala + UDP | cytosol | 2.4.1.227 | WE5_RS02925 or WP_000016564.1 | -
GLNSP3: glutamine synthetase (uaagmda) | ATP + Ammonium + Undecaprenyl-diphospho-N-acetylmuramoyl-(N-acetylglucosamine)-L-ala-D-glu-meso-2,6-diaminopimeloyl-D-ala-D-ala → ADP + H+ + phosphate + Undecaprenyl-diphospho-N-acetylmuramoyl-(N-acetylglucosamine)-L-alanyl-D-glutaminyl-meso-2,6-diaminopimeloyl-D-alanyl-D-alanine | cytosol | 6.3.1.2 | WE5_RS06035 | -
PEPGLY: Peptidoglycan subunit synthesis | Peptidoglycan polymer (n-1 subunits) + H+ + Undecaprenyl-diphospho-N-acetylmuramoyl-(N-acetylglucosamine)-L-ala-D-glu-meso-2,6-diaminopimeloyl-D-ala-D-ala → Peptidoglycan polymer (n subunits) + CO2 + Undecaprenyl diphosphate | cytosol | - | WE5_RS08530 or WE5_RS02640 | -
UDCPDP: undecaprenyl-diphosphatase | H2O + Undecaprenyl diphosphate → H+ + phosphate + Undecaprenyl phosphate | cytosol | 3.6.1.27 | WP_000892317.1 or WP_001305111.1 or WE5_RS10100 | -
ACGAMT: UDP-N-acetylglucosamine:undecaprenylphosphate N-acetylglucosamine -1-phosphate transferase | UDP-N-acetyl-alpha-D-glucosamine(2-) + Undecaprenyl phosphate → UMP + Undecaprenyl diphospho N-acetyl-glucosamine | cytosol | 2.7.8.33 | WE5_RS06560 | -
PAPPT2: phospho-N-acetylmuramoyl-pentapeptide-transferase (gamma-glutamate) | UDP-N-acetylmuramoyl-L-alanyl-gamma-D-glutamyl-L-lysyl-D-alanyl-D-alanine + Undecaprenyl phosphate → Undecaprenyl-diphospho-N-acetylmuramoyl-L-alanyl-gamma-D-glutamyl-L-lysyl-D-alanyl-D-alanine + UMP | cytosol | 2.7.8.13 | WP_000964131.1 or WE5_RS02940 | -
UAGPT2: UDP-N-acetylglucosamine-N-acetylmuramyl-(pentapeptide)pyrophosphoryl-undecaprenol N-acetylglucosamine transferase | Undecaprenyl-diphospho-N-acetylmuramoyl-L-alanyl-gamma-D-glutamyl-L-lysyl-D-alanyl-D-alanine + UDP-N-acetyl-alpha-D-glucosamine(2-) → H+ + Undecaprenyl-diphospho-N-acetylmuramoyl-(N-acetylglucosamine)-L-alanyl-gamma-D-glutamyl-L-lysyl-D-alanyl-D-alanine + UDP | cytosol | 2.4.1.227 | WP_000016564.1 or WE5_RS02925 | -
GLNSP2: glutamine synthetase (uaaGgla) | ATP + Ammonium + Undecaprenyl-diphospho-N-acetylmuramoyl-(N-acetylglucosamine)-L-alanyl-gamma-D-glutamyl-L-lysyl-D-alanyl-D-alanine → ADP + H+ + phosphate + Undecaprenyl-diphospho-N-acetylmuramoyl-(N-acetylglucosamine)-L-alanyl-D-isoglutaminyl-L-lysyl-D-alanyl-D-alanine | cytosol | 6.3.1.2 | WE5_RS06035 | -
UDCPDPS: Undecaprenyl diphosphate synthase | Farnesyl diphosphate + 8 Isopentenyl diphosphate → 8 Diphosphate + Undecaprenyl diphosphate | cytosol | 2.5.1.31 | WE5_RS02525 | -
URFGTT | 2-Octaprenyl-6-methoxy-1,4-benzoquinone + S-Adenosyl-L-methionine → 2-Octaprenyl-3-methyl-6-methoxy-1,4-benzoquinone + S-Adenosyl-L-homocysteine + H+ | cytosol | 2.1.1.- | 1169338.3.3586_13.peg | -